Cardiolipin Biosynthesis CL(i-13:0/a-25:0/i-22:0/i-19:0) (SMP0056862, PW057783)

Organism: Homo sapiens
Category: Disease

Description:
Cardiolipin (CL) is an important component of the inner mitochondrial membrane where it constitutes about 20% of the total lipid composition. It is essential for the optimal function of numerous enzymes that are involved in mitochondrial energy metabolism. (Wikipedia) Cardiolipin biosynthesis occurs mainly in the mitochondria, but there also exists an alternative synthesis route for CDP-diacylglycerol that takes place in the endoplasmic reticulum. This second route may supplement this pathway. All membrane-localized enzymes are coloured dark green in the image. First, dihydroxyacetone phosphate (or glycerone phosphate) from glycolysis is used by the cytosolic enzyme glycerol-3-phosphate dehydrogenase [NAD(+)] to synthesize sn-glycerol 3-phosphate. Second, the mitochondrial outer membrane enzyme glycerol-3-phosphate acyltransferase esterifies an acyl-group to the sn-1 position of sn-glycerol 3-phosphate to form 1-acyl-sn-glycerol 3-phosphate (lysophosphatidic acid or LPA). Third, the enzyme 1-acyl-sn-glycerol-3-phosphate acyltransferase converts LPA into phosphatidic acid (PA or 1,2-diacyl-sn-glycerol 3-phosphate) by esterifying an acyl-group to the sn-2 position of the glycerol backbone. PA is then transferred to the inner mitochondrial membrane to continue cardiolipin synthesis. Fourth, magnesium-dependent phosphatidate cytidylyltransferase catalyzes the conversion of PA into CDP-diacylglycerol. Fifth, CDP-diacylglycerol--glycerol-3-phosphate 3-phosphatidyltransferase synthesizes phosphatidylglycerophosphate (PGP). Sixth, phosphatidylglycerophosphatase and protein-tyrosine phosphatase dephosphorylates PGP to form phosphatidylglycerol (PG). Last, cardiolipin synthase catalyzes the synthesis of cardiolipin by transferring a phosphatidyl group from a second CDP-diacylglycerol to PG. It requires a divalent metal cation cofactor. Newly synthesized cardiolipins undergo remodeling, a process carried out by the enzyme tafazzin. A mutated tafazzin gene disrupts this post-synthetic remodeling and causes Barth syndrome (BTHS), an X-linked human disease (PMID: 16973164). BTHS patients seem to lack acyl specificity and consequently, many potential cardiolipin species can exist (PMID: 16226238).

Proteins:
Phosphatidate cytidylyltransferase 2 (CDS2, O95674); Cardiolipin synthase (CRLS1, Q9UJA2); CDP-diacylglycerol--glycerol-3-phosphate 3-phosphatidyltransferase, mitochondrial (PGS1, Q32NB8); Glycerol-3-phosphate acyltransferase 1, mitochondrial (GPAM, Q9HCL2); Glycerol-3-phosphate dehydrogenase [NAD(+)], cytoplasmic (GPD1, P21695); Phosphatidylglycerophosphatase and protein-tyrosine phosphatase 1 (PTPMT1, Q8WUK0); 1-acyl-sn-glycerol-3-phosphate acyltransferase epsilon (AGPAT5, Q9NUQ2)

Metabolites:
Anteisopentacosanoyl-CoA; CDP-DG(i-13:0/a-25:0); CDP-DG(i-22:0/i-19:0); CL(i-13:0/a-25:0/i-22:0/i-19:0); Coenzyme A; Cytidine monophosphate; Cytidine triphosphate; Dihydroxyacetone phosphate; Glycerol 3-phosphate; Hydrogen Ion; Isotridecanoyl-CoA; LPA(i-13:0/0:0); NAD; NADH; PA(i-13:0/a-25:0); PG(i-13:0/a-25:0); PGP(i-13:0/a-25:0); Phosphate; Pyrophosphate; Water

Reactions:
1. NADH + Dihydroxyacetone phosphate + Hydrogen Ion => NAD + Glycerol 3-phosphate; enzyme: Glycerol-3-phosphate dehydrogenase [NAD(+)], cytoplasmic (GPD1)
2. Isotridecanoyl-CoA + Glycerol 3-phosphate => Coenzyme A + LPA(i-13:0/0:0); enzyme: Glycerol-3-phosphate acyltransferase 1, mitochondrial (GPAM)
3. LPA(i-13:0/0:0) + Anteisopentacosanoyl-CoA => Coenzyme A + PA(i-13:0/a-25:0); enzyme: 1-acyl-sn-glycerol-3-phosphate acyltransferase epsilon (AGPAT5)
4. Cytidine triphosphate + PA(i-13:0/a-25:0) => CDP-DG(i-13:0/a-25:0) + Pyrophosphate; enzyme: Phosphatidate cytidylyltransferase 2 (CDS2); EC 2.7.7.41
5. CDP-DG(i-13:0/a-25:0) + Glycerol 3-phosphate => Cytidine monophosphate + PGP(i-13:0/a-25:0); enzyme: CDP-diacylglycerol--glycerol-3-phosphate 3-phosphatidyltransferase, mitochondrial (PGS1); EC 2.7.8.5
6. Water + PGP(i-13:0/a-25:0) => PG(i-13:0/a-25:0) + Phosphate; enzyme: Phosphatidylglycerophosphatase and protein-tyrosine phosphatase 1 (PTPMT1)
7. CDP-DG(i-22:0/i-19:0) + PG(i-13:0/a-25:0) => Cytidine monophosphate + CL(i-13:0/a-25:0/i-22:0/i-19:0); enzyme: Cardiolipin synthase (CRLS1)

Linked pathways:
Glycolysis via Dihydroxyacetone phosphate

References:
PMID 16678169, PMID 21173190, PMID 22409430, PMID 18238778, PMID 16460752, PMID 24549054, PMID 7772607, PMID 14702039, PMID 17974005